AGORA2 Clostridiaceae nov ERR2221361: Peptide metabolism
Organism: Clostridiaceae nov ERR2221361
18 reactions and 6 genes.

1. Hydrolysis of L-alanyl-L-aspartate (ALAASP1c), EC 3.4.11.23
   L-alanyl-L-aspartate + Water <=> L-alanine + L-aspartate  (cytosol)
   Genes: (ERR2221361.contigs.RAST.CDS.1008 or ERR2221361.contigs.RAST.CDS.1090) or (ERR2221361.contigs.RAST.CDS.1717 or ERR2221361.contigs.RAST.CDS.797) or (ERR2221361.contigs.RAST.CDS.3030 or ERR2221361.contigs.RAST.CDS.3363)

2. Hydrolysis of L-alanyl-L-glutamine (ALAGLN1c), EC 3.4.11.23
   L-alanyl-L-glutamine + Water <=> L-alanine + L-glutamine  (cytosol)
   Genes: (ERR2221361.contigs.RAST.CDS.1090 or ERR2221361.contigs.RAST.CDS.1008) or (ERR2221361.contigs.RAST.CDS.797 or ERR2221361.contigs.RAST.CDS.1717) or (ERR2221361.contigs.RAST.CDS.3363 or ERR2221361.contigs.RAST.CDS.3030)

3. Hydrolysis of L-alanyl-L-glutamate (ALAGLU1c), EC 3.4.11.23
   L-alanyl-L-glutamate + Water <=> L-alanine + L-glutamate  (cytosol)
   Genes: (ERR2221361.contigs.RAST.CDS.1008 or ERR2221361.contigs.RAST.CDS.1090) or (ERR2221361.contigs.RAST.CDS.797 or ERR2221361.contigs.RAST.CDS.1717) or (ERR2221361.contigs.RAST.CDS.3030 or ERR2221361.contigs.RAST.CDS.3363)

4. Hydrolysis of L-alanylglycine (ALAGLY1c), EC 3.4.11.23
   L-alanylglycine + Water <=> L-alanine + Glycine  (cytosol)
   Genes: (ERR2221361.contigs.RAST.CDS.1008 or ERR2221361.contigs.RAST.CDS.1090) or (ERR2221361.contigs.RAST.CDS.797 or ERR2221361.contigs.RAST.CDS.1717) or (ERR2221361.contigs.RAST.CDS.3363 or ERR2221361.contigs.RAST.CDS.3030)

5. Hydrolysis of L-alanyl-L-histidine (ALAHIS1c), EC 3.4.11.23
   L-alanyl-L-histidine + Water <=> L-alanine + L-histidine  (cytosol)
   Genes: (ERR2221361.contigs.RAST.CDS.1090 or ERR2221361.contigs.RAST.CDS.1008) or (ERR2221361.contigs.RAST.CDS.797 or ERR2221361.contigs.RAST.CDS.1717) or (ERR2221361.contigs.RAST.CDS.3363 or ERR2221361.contigs.RAST.CDS.3030)

6. Hydrolysis of L-alanyl-L-leucine (ALALEU1c), EC 3.4.11.23
   L-alanyl-L-leucine + Water <=> L-alanine + L-leucine  (cytosol)
   Genes: (ERR2221361.contigs.RAST.CDS.1090 or ERR2221361.contigs.RAST.CDS.1008) or (ERR2221361.contigs.RAST.CDS.1717 or ERR2221361.contigs.RAST.CDS.797) or (ERR2221361.contigs.RAST.CDS.3363 or ERR2221361.contigs.RAST.CDS.3030)

7. Hydrolysis of L-alanyl-L-threonine (ALATHR1c), EC 3.4.11.23
   L-alanyl-L-threonine + Water <=> L-alanine + L-threonine  (cytosol)
   Genes: (ERR2221361.contigs.RAST.CDS.1008 or ERR2221361.contigs.RAST.CDS.1090) or (ERR2221361.contigs.RAST.CDS.797 or ERR2221361.contigs.RAST.CDS.1717) or (ERR2221361.contigs.RAST.CDS.3363 or ERR2221361.contigs.RAST.CDS.3030)

8. Hydrolysis of L-methionyl-L-alanine (METALA1c), EC 3.4.11.23
   Water + L-methionyl-L-alanine <=> L-alanine + L-methionine  (cytosol)
   Genes: (ERR2221361.contigs.RAST.CDS.1090 or ERR2221361.contigs.RAST.CDS.1008) or (ERR2221361.contigs.RAST.CDS.1717 or ERR2221361.contigs.RAST.CDS.797) or (ERR2221361.contigs.RAST.CDS.3030 or ERR2221361.contigs.RAST.CDS.3363)

9. Hydrolysis of Glycyl-L-methionine (GLYMET1c), EC 3.4.11.23
   Glycyl-L-methionine + Water <=> Glycine + L-methionine  (cytosol)
   Genes: (ERR2221361.contigs.RAST.CDS.1090 or ERR2221361.contigs.RAST.CDS.1008) or (ERR2221361.contigs.RAST.CDS.1717 or ERR2221361.contigs.RAST.CDS.797) or (ERR2221361.contigs.RAST.CDS.3030 or ERR2221361.contigs.RAST.CDS.3363)

10. Hydrolysis of Glycyl-L-asparagine (GLYASN1c), EC 3.4.11.23
   Glycyl-L-asparagine + Water <=> L-asparagine + Glycine  (cytosol)
   Genes: (ERR2221361.contigs.RAST.CDS.1090 or ERR2221361.contigs.RAST.CDS.1008) or (ERR2221361.contigs.RAST.CDS.1717 or ERR2221361.contigs.RAST.CDS.797) or (ERR2221361.contigs.RAST.CDS.3363 or ERR2221361.contigs.RAST.CDS.3030)

11. Hydrolysis of Glycyl-L-aspartate (GLYASP1c), EC 3.4.11.23
   Glycyl-L-aspartate + Water <=> L-aspartate + Glycine  (cytosol)
   Genes: (ERR2221361.contigs.RAST.CDS.1008 or ERR2221361.contigs.RAST.CDS.1090) or (ERR2221361.contigs.RAST.CDS.1717 or ERR2221361.contigs.RAST.CDS.797) or (ERR2221361.contigs.RAST.CDS.3030 or ERR2221361.contigs.RAST.CDS.3363)

12. Hydrolysis of Glycyl-L-glutamine (GLYGLN1c), EC 3.4.11.23
   Glycyl-L-glutamine + Water <=> L-glutamine + Glycine  (cytosol)
   Genes: (ERR2221361.contigs.RAST.CDS.1008 or ERR2221361.contigs.RAST.CDS.1090) or (ERR2221361.contigs.RAST.CDS.1717 or ERR2221361.contigs.RAST.CDS.797) or (ERR2221361.contigs.RAST.CDS.3363 or ERR2221361.contigs.RAST.CDS.3030)

13. Hydrolysis of Glycyl-L-glutamate (GLYGLU1c), EC 3.4.11.23
   Glycyl-L-glutamate + Water <=> L-glutamate + Glycine  (cytosol)
   Genes: (ERR2221361.contigs.RAST.CDS.1090 or ERR2221361.contigs.RAST.CDS.1008) or (ERR2221361.contigs.RAST.CDS.1717 or ERR2221361.contigs.RAST.CDS.797) or (ERR2221361.contigs.RAST.CDS.3030 or ERR2221361.contigs.RAST.CDS.3363)

14. Hydrolysis of Glycylleucine (GLYLEUHYDROc), EC 3.4.11.2
   Glycylleucine + Water <=> Glycine + L-leucine  (cytosol)
   Genes: (ERR2221361.contigs.RAST.CDS.1008 or ERR2221361.contigs.RAST.CDS.1090) or (ERR2221361.contigs.RAST.CDS.797 or ERR2221361.contigs.RAST.CDS.1717) or (ERR2221361.contigs.RAST.CDS.3030 or ERR2221361.contigs.RAST.CDS.3363)

15. Hydrolysis of Glycylphenylalanine (GLYPHEHYc), EC 3.4.11.2
   Glycylphenylalanine + Water <=> Glycine + L-phenylalanine  (cytosol)
   Genes: (ERR2221361.contigs.RAST.CDS.1008 or ERR2221361.contigs.RAST.CDS.1090) or (ERR2221361.contigs.RAST.CDS.797 or ERR2221361.contigs.RAST.CDS.1717) or (ERR2221361.contigs.RAST.CDS.3030 or ERR2221361.contigs.RAST.CDS.3363)

16. Hydrolysis of Prolylglycine (GLYPROPRO1c), EC 3.4.13.18
   Glycylproline + Water <=> Glycine + L-proline  (cytosol)
   Genes: (ERR2221361.contigs.RAST.CDS.1008 or ERR2221361.contigs.RAST.CDS.1090) or (ERR2221361.contigs.RAST.CDS.797 or ERR2221361.contigs.RAST.CDS.1717) or (ERR2221361.contigs.RAST.CDS.3030 or ERR2221361.contigs.RAST.CDS.3363)

17. Hydrolysis of Glycyl-L-tyrosine (GLYTYR1c), EC 3.4.11.23
   Glycyl-L-tyrosine + Water <=> Glycine + L-tyrosine  (cytosol)
   Genes: (ERR2221361.contigs.RAST.CDS.1008 or ERR2221361.contigs.RAST.CDS.1090) or (ERR2221361.contigs.RAST.CDS.1717 or ERR2221361.contigs.RAST.CDS.797) or (ERR2221361.contigs.RAST.CDS.3363 or ERR2221361.contigs.RAST.CDS.3030)

18. Gly-Cys aminopeptidase (AMPTASEGC)
   Gly-Cys + Water => L-cysteine + Glycine  (cytosol)
   Genes: (ERR2221361.contigs.RAST.CDS.1090 or ERR2221361.contigs.RAST.CDS.1008) or (ERR2221361.contigs.RAST.CDS.797 or ERR2221361.contigs.RAST.CDS.1717) or (ERR2221361.contigs.RAST.CDS.3363 or ERR2221361.contigs.RAST.CDS.3030)

Genes: ERR2221361.contigs.RAST.CDS.1008, ERR2221361.contigs.RAST.CDS.1090, ERR2221361.contigs.RAST.CDS.1717, ERR2221361.contigs.RAST.CDS.797, ERR2221361.contigs.RAST.CDS.3030, ERR2221361.contigs.RAST.CDS.3363